Pentose phosphate pathway - Salmonella enterica subsp. enterica serovar Typhi Ty21a
KEGG pathway sent00030
Organism: Salmonella enterica subsp. enterica serovar Typhi Ty21a (Prokaryotes > Bacteria > Enterobacteria > Salmonella)
Genes are placed on KEGG's reference pathway by orthology. The organism may not use every step.
Class: Metabolism > Carbohydrate metabolism

The pentose phosphate pathway is a process of glucose turnover that produces NADPH as reducing equivalents and pentoses as essential parts of nucleotides. There are two different phases in the pathway. One is irreversible oxidative phase in which glucose-6P is converted to ribulose-5P by oxidative decarboxylation, and NADPH is generated. The other is reversible non-oxidative phase in which phosphorylated sugars are interconverted to generate xylulose-5P, ribulose-5P, and ribose-5P. Phosphoribosyl pyrophosphate (PRPP) formed from ribose-5P is an activated compound used in the biosynthesis of histidine and purine/pyrimidine nucleotides. This pathway map also shows the Entner-Doudoroff pathway where 6-P-gluconate is dehydrated and then cleaved into pyruvate and glyceraldehyde-3P.

[Pentose phosphate pathway (Pentose phosphate cycle) (module M00004, complete in this genome)]
(1) beta-D-Glucose 6-phosphate => D-Glucono-1,5-lactone 6-phosphate. beta-D-Glucose 6-phosphate + NADP+ <=> D-Glucono-1,5-lactone 6-phosphate + NADPH + H+ (R02736, EC 1.1.1.363, 1.1.1.49). Catalysed by glucose-6-phosphate 1-dehydrogenase: TY21A_05050. Alternatively: beta-D-Glucose 6-phosphate + NAD+ <=> D-Glucono-1,5-lactone 6-phosphate + NADH + H+ (R10907, EC 1.1.1.363). Catalysed by glucose-6-phosphate 1-dehydrogenase: TY21A_05050.
(2) D-Glucono-1,5-lactone 6-phosphate => 6-Phospho-D-gluconate. D-Glucono-1,5-lactone 6-phosphate + H2O <=> 6-Phospho-D-gluconate (R02035, EC 3.1.1.31). Catalysed by 6-phosphogluconolactonase: TY21A_10685.
(3) 6-Phospho-D-gluconate => D-Ribulose 5-phosphate. 6-Phospho-D-gluconate + NADP+ <=> D-Ribulose 5-phosphate + CO2 + NADPH + H+ (R01528, EC 1.1.1.44). Catalysed by 6-phosphogluconate dehydrogenase: TY21A_04015. Alternatively: 6-Phospho-D-gluconate + NAD+ <=> D-Ribulose 5-phosphate + CO2 + NADH + H+ (R10221, EC 1.1.1.343). Catalysed by 6-phosphogluconate dehydrogenase: TY21A_04015.
(4) D-Ribulose 5-phosphate <=> D-Xylulose 5-phosphate (R01529, EC 5.1.3.1). Catalysed by ribulose-phosphate 3-epimerase: TY21A_17875, TY21A_20460.
(5) From the product of step 3: D-Ribulose 5-phosphate <=> D-Ribose 5-phosphate. D-Ribose 5-phosphate <=> D-Ribulose 5-phosphate (R01056, EC 5.3.1.6). Catalysed by ribose 5-phosphate isomerase A: TY21A_15075.
(6) D-Ribose 5-phosphate + D-Xylulose 5-phosphate <=> Sedoheptulose 7-phosphate + D-Glyceraldehyde 3-phosphate. Sedoheptulose 7-phosphate + D-Glyceraldehyde 3-phosphate <=> D-Ribose 5-phosphate + D-Xylulose 5-phosphate (R01641, EC 2.2.1.1). Catalysed by transketolase: TY21A_01985, TY21A_02665, TY21A_02670, TY21A_15150.
(7) Sedoheptulose 7-phosphate + D-Glyceraldehyde 3-phosphate <=> D-Erythrose 4-phosphate + D-Fructose 6-phosphate (R08575, EC 2.2.1.2). Catalysed by transaldolase: TY21A_00030, TY21A_01990.
(8) D-Erythrose 4-phosphate + D-Xylulose 5-phosphate <=> D-Fructose 6-phosphate + D-Glyceraldehyde 3-phosphate. D-Fructose 6-phosphate + D-Glyceraldehyde 3-phosphate <=> D-Erythrose 4-phosphate + D-Xylulose 5-phosphate (R01067, EC 2.2.1.1). Catalysed by transketolase: TY21A_01985, TY21A_02665, TY21A_02670, TY21A_15150.
(9) D-Fructose 6-phosphate <=> alpha-D-Glucose 6-phosphate. alpha-D-Glucose 6-phosphate <=> D-Fructose 6-phosphate (R13199, EC 5.3.1.9). Catalysed by glucose-6-phosphate isomerase: pgi (TY21A_20980).
(10) alpha-D-Glucose 6-phosphate <=> beta-D-Glucose 6-phosphate (R02739, EC 5.3.1.9). Catalysed by glucose-6-phosphate isomerase: pgi.

[Entner-Doudoroff pathway, glucose-6P => glyceraldehyde-3P + pyruvate (module M00008, complete in this genome)]
(1) beta-D-Glucose 6-phosphate => D-Glucono-1,5-lactone 6-phosphate. Reaction R02736 (TY21A_05050), as in step 1 of module M00004.
(2) D-Glucono-1,5-lactone 6-phosphate => 6-Phospho-D-gluconate. Reaction R02035 (TY21A_10685), as in step 2 of module M00004.
(3) 6-Phospho-D-gluconate => 2-Dehydro-3-deoxy-6-phospho-D-gluconate. 6-Phospho-D-gluconate <=> 2-Dehydro-3-deoxy-6-phospho-D-gluconate + H2O (R02036, EC 4.2.1.12). Catalysed by phosphogluconate dehydratase: TY21A_05055.
(4) 2-Dehydro-3-deoxy-6-phospho-D-gluconate <=> D-Glyceraldehyde 3-phosphate + Pyruvate (R05605, EC 4.1.2.14). Catalysed by 2-dehydro-3-deoxyphosphogluconate aldolase / (4S)-4-hydroxy-2-oxoglutarate aldolase: TY21A_05060; 2-dehydro-3-deoxy-phosphogluconate aldolase: TY21A_19025.

[Formaldehyde assimilation, ribulose monophosphate pathway (module M00345, partly present)]
(1) D-Ribulose 5-phosphate + Formaldehyde <=> D-arabino-Hex-3-ulose 6-phosphate. Reaction R05338. No gene is listed for this step.
(2) D-arabino-Hex-3-ulose 6-phosphate <=> D-Fructose 6-phosphate. Reaction R05339. No gene is listed for this step.
(3) D-Fructose 6-phosphate => D-Fructose 1,6-bisphosphate. ATP + D-Fructose 6-phosphate <=> ADP + D-Fructose 1,6-bisphosphate (R00756, EC 2.7.1.11). Catalysed by 6-phosphofructokinase 1: TY21A_17970; 6-phosphofructokinase 2: TY21A_06130.
(4) D-Fructose 1,6-bisphosphate <=> D-Glyceraldehyde 3-phosphate. D-Fructose 1,6-bisphosphate <=> Glycerone phosphate + D-Glyceraldehyde 3-phosphate (R01068, EC 4.1.2.13). Catalysed by fructose-bisphosphate aldolase, class II: TY21A_15105; fructose-bisphosphate aldolase, class I: TY21A_03650.

[Further reactions]
D-Ribose 5-phosphate <=> 5-Phospho-alpha-D-ribose 1-diphosphate. ATP + D-Ribose 5-phosphate <=> AMP + 5-Phospho-alpha-D-ribose 1-diphosphate (R01049, EC 2.7.6.1). Catalysed by ribose-phosphate pyrophosphokinase: TY21A_05610.
2-Dehydro-3-deoxy-D-gluconate => 2-Dehydro-3-deoxy-6-phospho-D-gluconate. ATP + 2-Dehydro-3-deoxy-D-gluconate <=> ADP + 2-Dehydro-3-deoxy-6-phospho-D-gluconate (R01541, EC 2.7.1.45). Catalysed by 2-dehydro-3-deoxygluconokinase: TY21A_19860.
D-Fructose 1,6-bisphosphate => D-Fructose 6-phosphate. D-Fructose 1,6-bisphosphate + H2O <=> D-Fructose 6-phosphate + Orthophosphate (R00762, EC 3.1.3.11). Catalysed by fructose-1,6-bisphosphatase II: glpX (TY21A_17850); fructose-1,6-bisphosphatase I: TY21A_22740.
alpha-D-Glucose 6-phosphate <=> beta-D-Fructose 6-phosphate (R02740, EC 5.3.1.9). Catalysed by glucose-6-phosphate isomerase: pgi.
D-Gluconic acid => 6-Phospho-D-gluconate. ATP + D-Gluconic acid <=> ADP + 6-Phospho-D-gluconate (R01737, EC 2.7.1.12). Catalysed by gluconokinase: gntK (TY21A_20240).
D-Gluconic acid <=> 2-Keto-D-gluconic acid. D-Gluconic acid + NADP+ <=> 2-Keto-D-gluconic acid + NADPH + H+ (R01739, EC 1.1.1.215). Catalysed by glyoxylate/hydroxypyruvate/2-ketogluconate reductase: TY21A_19685.
D-Ribose <=> D-Ribose 5-phosphate. ATP + D-Ribose <=> ADP + D-Ribose 5-phosphate (R01051, EC 2.7.1.15). Catalysed by ribokinase: TY21A_18375, TY21A_18880.
alpha-D-Ribose 1-phosphate <=> D-Ribose 5-phosphate (R01057, EC 5.4.2.2, 5.4.2.7). Catalysed by phosphoglucomutase: TY21A_11065; phosphopentomutase: TY21A_23480.
2-Deoxy-D-ribose 1-phosphate <=> 2-Deoxy-D-ribose 5-phosphate (R02749, EC 5.4.2.7). Catalysed by phosphopentomutase: TY21A_23480.
2-Deoxy-D-ribose 5-phosphate <=> D-Glyceraldehyde 3-phosphate. 2-Deoxy-D-ribose 5-phosphate <=> D-Glyceraldehyde 3-phosphate + Acetaldehyde (R01066, EC 4.1.2.4). Catalysed by deoxyribose-phosphate aldolase: TY21A_23470.
Deoxyribose <=> 2-Deoxy-D-ribose 5-phosphate. 2-Deoxy-D-ribose 5-phosphate + ADP <=> Deoxyribose + ATP (R02750, EC 2.7.1.15, 2.7.1.229). Catalysed by ribokinase: TY21A_18375, TY21A_18880.
D-Glucose => D-Glucono-1,5-lactone. D-Glucose + Ubiquinone <=> D-Glucono-1,5-lactone + Ubiquinol (R06620, EC 1.1.5.2). Catalysed by quinoprotein glucose dehydrogenase: TY21A_00895.
2-Amino-2-deoxy-D-gluconate => D-Glucosaminate-6-phosphate. 2-Amino-2-deoxy-D-gluconate + Protein N(pi)-phospho-L-histidine <=> D-Glucosaminate-6-phosphate + Protein histidine (R10407, EC 2.7.1.203). Catalysed by D-glucosaminate PTS system EIIA component: TY21A_19000; D-glucosaminate PTS system EIIB component: TY21A_19005; D-glucosaminate PTS system EIIC component: TY21A_19010; D-glucosaminate PTS system EIID component: TY21A_19015.
D-Glucosaminate-6-phosphate => 2-Dehydro-3-deoxy-6-phospho-D-gluconate. D-Glucosaminate-6-phosphate <=> 2-Dehydro-3-deoxy-6-phospho-D-gluconate + Ammonia (R10408, EC 4.3.1.29). Catalysed by D-glucosaminate-6-phosphate ammonia-lyase: TY21A_19020.

[Compounds on the reference map, across all species]
Pyruvate; D-Glucose; D-Fructose 6-phosphate; D-Ribose 5-phosphate; D-Glyceraldehyde 3-phosphate; 5-Phospho-alpha-D-ribose 1-diphosphate; D-Ribose; 3-Phospho-D-glycerate; D-Glucono-1,5-lactone; D-Ribulose 5-phosphate; 2-Dehydro-3-deoxy-D-gluconate; beta-D-Glucose; D-Xylulose 5-phosphate; D-Gluconic acid; D-Glycerate; D-Erythrose 4-phosphate; 6-Phospho-D-gluconate; D-Fructose 1,6-bisphosphate; D-Glyceraldehyde; alpha-D-Ribose 1-phosphate; 2-Phospho-D-glycerate; alpha-D-Glucose 6-phosphate; 2-Deoxy-D-ribose 1-phosphate; 2-Deoxy-D-ribose 5-phosphate; D-Ribose 1,5-bisphosphate; beta-D-Glucose 6-phosphate; D-Ribulose 1,5-bisphosphate; 6-Phospho-2-dehydro-D-gluconate; D-Glucono-1,5-lactone 6-phosphate; Deoxyribose; Sedoheptulose; 2-Amino-2-deoxy-D-gluconate; 2-Dehydro-3-deoxy-6-phospho-D-gluconate; Sedoheptulose 7-phosphate; D-arabino-Hex-3-ulose 6-phosphate; 2-Keto-D-gluconic acid; D-Glucosaminate-6-phosphate

[Modules complete in this genome]
Glucuronate degradation, glucuronate => pyruvate + glyceraldehyde-3P (M00061)
Pentose phosphate pathway (Pentose phosphate cycle) (M00004)
PRPP biosynthesis, ribose-5P => PRPP (M00005)
Pentose phosphate pathway, oxidative phase, glucose-6P => ribulose-5P (M00006)
Pentose phosphate pathway, non-oxidative phase, fructose-6P => ribose-5P (M00007)
Entner-Doudoroff pathway, glucose-6P => glyceraldehyde-3P + pyruvate (M00008)

[Related pathways]
Glycolysis / Gluconeogenesis; Pentose and glucuronate interconversions; Galactose metabolism; Purine metabolism; Pyrimidine metabolism; Histidine metabolism; Glyoxylate and dicarboxylate metabolism; Vitamin B6 metabolism
